Fatty acid oxidation in Escherichia coli P0302308 4
Subsystem of AGORA2 Escherichia coli P0302308 4, a genome-scale metabolic model of Escherichia coli P0302308 4, version 2.01. It holds 10 reactions and 7 genes.

- Acetyl-CoA + Butanoyl-CoA <-> 3-Oxohexanoyl-CoA + CoA in the cytosol. acetyl-CoA C-acyltransferase (butanoyl-CoA) (r) (EC 2.3.1.16), encoded by (ECP03023084_RS02870 or ECP03023084_RS10035) or (ECP03023084_RS07725 or ECP03023084_RS10035 or ECP03023084_RS02870).
- Acetyl-CoA + Hexanoyl-CoA (n-C6:0CoA) <-> 3-Oxooctanoyl-CoA + CoA in the cytosol. acetyl-CoA C-acyltransferase (hexanoyl-CoA) (r) (EC 2.3.1.16), encoded by ECP03023084_RS02870 or ECP03023084_RS10035.
- Acetyl-CoA + Octanoyl-CoA (n-C8:0CoA) <-> 3-Oxodecanoyl-CoA + CoA in the cytosol. acetyl-CoA C-acyltransferase (octanoyl-CoA) (r) (EC 2.3.1.16), encoded by ECP03023084_RS02870 or ECP03023084_RS10035.
- Acetyl-CoA + Decanoyl-CoA (n-C10:0CoA) <-> 3-Oxododecanoyl-CoA + CoA in the cytosol. acetyl-CoA C-acyltransferase (decanoyl-CoA) (r) (EC 2.3.1.16), encoded by ECP03023084_RS02870 or ECP03023084_RS10035.
- Acetyl-CoA + Dodecanoyl-CoA (n-C12:0CoA) <-> 3-Oxotetradecanoyl-CoA + CoA in the cytosol. acetyl-CoA C-acyltransferase (dodecanoyl-CoA) (r) (EC 2.3.1.16), encoded by ECP03023084_RS10035 or ECP03023084_RS02870.
- Acetyl-CoA + Tetradecanoyl-CoA (n-C14:0CoA) <-> 3-oxopalmitoyl-CoA(4-) + CoA in the cytosol. acetyl-CoA C-acyltransferase (tetradecanoyl-CoA) (r) (EC 2.3.1.16), encoded by ECP03023084_RS10035 or ECP03023084_RS02870.
- acyl carrier protein + Acetyl-CoA <-> Acetyl-ACP + CoA in the cytosol. Acetyl Coenzyme A Acp Transacylase (EC 2.3.1.38), encoded by ECP03023084_RS15835 and ECP03023084_RS15855.
- gamma-butyrobetainyl-CoA + NAD+ <-> crotonobetainyl-CoA + H+ + NADH in the cytosol. Butyrobetainyl-CoA conversion to crotonobetainyl-CoA, no gene assigned.
- L-Carnitine + crotonobetainyl-CoA <-> L-Carnitinyl-CoA + crotonobetaine in the cytosol. crotonobetainyl-CoA: carnitine CoA transferase (EC 2.8.3.21), encoded by ECP03023084_RS21290.
- acyl carrier protein + Malonyl-CoA <-> CoA + Malonyl-[acyl-carrier protein] in the cytosol. Malonyl Coenzyme A-Acp Transacylase (EC 2.3.1.85), encoded by ECP03023084_RS15850.